A KEGG organism pathway
Organism: Sulfurospirillum diekertiae JPD-1 (Prokaryotes > Bacteria > Campylobacterota > Sulfurospirillum)
Derived from the reference map by orthology, which does not show that the pathway is active here.

[Reaction sequence 1]
1) Pimeloyl-[acyl-carrier protein] => 8-Amino-7-oxononanoate. Pimeloyl-[acyl-carrier protein] + L-Alanine <=> 8-Amino-7-oxononanoate + Acyl-carrier protein + CO2 (R10124, EC 2.3.1.47). Catalysed by 8-amino-7-oxononanoate synthase: SJPD1_2053.
2) New starting compound: Pimeloyl-CoA => 8-Amino-7-oxononanoate. Pimeloyl-CoA + L-Alanine <=> 8-Amino-7-oxononanoate + CoA + CO2 (R03210, EC 2.3.1.47). Catalysed by 8-amino-7-oxononanoate synthase: SJPD1_2053.
3) 8-Amino-7-oxononanoate => 7,8-Diaminononanoate. S-Adenosyl-L-methionine + 8-Amino-7-oxononanoate <=> S-Adenosyl-4-methylthio-2-oxobutanoate + 7,8-Diaminononanoate (R03231, EC 2.6.1.62). Catalysed by adenosylmethionine---8-amino-7-oxononanoate aminotransferase: SJPD1_1794.
4) 7,8-Diaminononanoate => Dethiobiotin. ATP + 7,8-Diaminononanoate + CO2 <=> ADP + Orthophosphate + Dethiobiotin (R03182, EC 6.3.3.3). Catalysed by dethiobiotin synthetase: SJPD1_2028.
5) Dethiobiotin => Biotin. Dethiobiotin + Sulfur donor + 2 S-Adenosyl-L-methionine + 2 e- + 2 H+ <=> Biotin + 2 L-Methionine + 2 5'-Deoxyadenosine (R01078, EC 2.8.1.6). Catalysed by biotin synthase: SJPD1_2805.

[Reaction sequence 2 (genes listed for only part of it)]
1) Malonyl-[acyl-carrier protein] => Malonyl-[acp] methyl ester. S-Adenosyl-L-methionine + Malonyl-[acyl-carrier protein] <=> S-Adenosyl-L-homocysteine + Malonyl-[acp] methyl ester (R09543, EC 2.1.1.197). Catalysed by malonyl-CoA O-methyltransferase: SJPD1_2872.
2) Malonyl-[acp] methyl ester => 3-Ketoglutaryl-[acp] methyl ester. Malonyl-[acp] methyl ester + Malonyl-[acyl-carrier protein] <=> 3-Ketoglutaryl-[acp] methyl ester + CO2 + Acyl-carrier protein (R10115, EC 2.3.1.179, 2.3.1.41). Catalysed by 3-oxoacyl-[acyl-carrier-protein] synthase I: SJPD1_2619; 3-oxoacyl-[acyl-carrier-protein] synthase II: SJPD1_0662, SJPD1_2278.
3) 3-Ketoglutaryl-[acp] methyl ester => 3-Hydroxyglutaryl-[acp] methyl ester. 3-Ketoglutaryl-[acp] methyl ester + NADPH + H+ <=> 3-Hydroxyglutaryl-[acp] methyl ester + NADP+ (R10116, EC 1.1.1.100). Catalysed by 3-oxoacyl-[acyl-carrier protein] reductase: SJPD1_2814, SJPD1_2280, SJPD1_2610.
4) 3-Hydroxyglutaryl-[acp] methyl ester => Enoylglutaryl-[acp] methyl ester. 3-Hydroxyglutaryl-[acp] methyl ester <=> Enoylglutaryl-[acp] methyl ester + H2O (R10117, EC 4.2.1.59). Catalysed by 3-hydroxyacyl-[acyl-carrier-protein] dehydratase: SJPD1_0221, SJPD1_2607.
5) Enoylglutaryl-[acp] methyl ester => Glutaryl-[acp] methyl ester. Enoylglutaryl-[acp] methyl ester + NADPH + H+ <=> Glutaryl-[acp] methyl ester + NADP+ (R10118, EC 1.3.1.10). Catalysed by enoyl-[acyl-carrier protein] reductase I: SJPD1_0534.
6) Glutaryl-[acp] methyl ester => 3-Ketopimeloyl-[acp] methyl ester. Glutaryl-[acp] methyl ester + Malonyl-[acyl-carrier protein] <=> 3-Ketopimeloyl-[acp] methyl ester + CO2 + Acyl-carrier protein (R10119, EC 2.3.1.179, 2.3.1.41). Catalysed by 3-oxoacyl-[acyl-carrier-protein] synthase I: SJPD1_2619; 3-oxoacyl-[acyl-carrier-protein] synthase II: SJPD1_0662, SJPD1_2278.
7) 3-Ketopimeloyl-[acp] methyl ester => 3-Hydroxypimeloyl-[acp] methyl ester. 3-Ketopimeloyl-[acp] methyl ester + NADPH + H+ <=> 3-Hydroxypimeloyl-[acp] methyl ester + NADP+ (R10120, EC 1.1.1.100). Catalysed by 3-oxoacyl-[acyl-carrier protein] reductase: SJPD1_2814, SJPD1_2280, SJPD1_2610.
8) 3-Hydroxypimeloyl-[acp] methyl ester => Enoylpimeloyl-[acp] methyl ester. 3-Hydroxypimeloyl-[acp] methyl ester <=> Enoylpimeloyl-[acp] methyl ester + H2O (R10121, EC 4.2.1.59). Catalysed by 3-hydroxyacyl-[acyl-carrier-protein] dehydratase: SJPD1_0221, SJPD1_2607.
9) Enoylpimeloyl-[acp] methyl ester => Pimeloyl-[acyl-carrier protein] methyl ester. Enoylpimeloyl-[acp] methyl ester + NADPH + H+ <=> Pimeloyl-[acyl-carrier protein] methyl ester + NADP+ (R10122, EC 1.3.1.10). Catalysed by enoyl-[acyl-carrier protein] reductase I: SJPD1_0534.
10) Pimeloyl-[acyl-carrier protein] methyl ester => Pimeloyl-[acyl-carrier protein]. Reaction R09725. No gene is listed for this step.

[Further reactions]
- 8-Amino-7-(carboxyamino)nonanoate => Dethiobiotin. 8-Amino-7-(carboxyamino)nonanoate + ATP <=> Dethiobiotin + ADP + Orthophosphate (R12934, EC 6.3.3.3). Catalysed by dethiobiotin synthetase: SJPD1_2028.
- Biotin => Biotinyl-5'-AMP. ATP + Biotin <=> Diphosphate + Biotinyl-5'-AMP (R01074, EC 6.3.4.15). Catalysed by BirA family transcriptional regulator, biotin operon repressor / biotin---[acetyl-CoA-carboxylase] ligase: SJPD1_0617.
- Biotinyl-5'-AMP => Holo-[carboxylase]. Biotinyl-5'-AMP + Apo-[carboxylase] <=> AMP + Holo-[carboxylase] (R05145, EC 6.3.4.15). Catalysed by BirA family transcriptional regulator, biotin operon repressor / biotin---[acetyl-CoA-carboxylase] ligase: SJPD1_0617.

The pathway described above: Biotin metabolism - Sulfurospirillum diekertiae JPD-1
KEGG pathway sulj00780
Class: Metabolism > Metabolism of cofactors and vitamins

[Modules complete in this genome]
- Biotin biosynthesis, pimeloyl-ACP/CoA => biotin (M00123)
